One subsystem of AGORA 1.03 Anaerofustis stercorihominis DSM 17244, a genome-scale metabolic model of Anaerofustis stercorihominis DSM 17244: 23 reactions and 25 genes.

reaction | equation | compartment | EC | gene rule | PMID
6-phospho-beta-glucosidase | H2O + Salicin 6-phosphate => 2-(Hydroxymethyl)phenol + D-Glucose 6-phosphate | cytosol | 3.2.1.86 | - | -
Glucose-6-Phosphate Isomerase | D-Glucose 6-phosphate <=> D-Fructose 6-phosphate | cytosol | 5.3.1.9 | - | -
Phosphofructokinase | ATP + D-Fructose 6-phosphate => ADP + D-Fructose 1,6-bisphosphate + H+ | cytosol | 2.7.1.11 | 6666666.58838.peg.1893 | -
Fructose-Bisphosphate Aldolase | D-Fructose 1,6-bisphosphate <=> Dihydroxyacetone phosphate + Glyceraldehyde 3-phosphate | cytosol | 4.1.2.13 | 6666666.58838.peg.973 | -
Triose-Phosphate Isomerase | Dihydroxyacetone phosphate <=> Glyceraldehyde 3-phosphate | cytosol | 5.3.1.1 | 6666666.58838.peg.839 | -
Glyceraldehyde-3-Phosphate Dehydrogenase | Glyceraldehyde 3-phosphate + NAD+ + phosphate <=> 3-Phospho-D-glyceroyl phosphate + H+ + NADH | cytosol | 1.2.1.12, 1.2.1.59 | 6666666.58838.peg.841 | -
Acylphosphatase | 3-Phospho-D-glyceroyl phosphate + H2O => 3-Phospho-D-glycerate + H+ + phosphate | cytosol | 3.6.1.7 | 6666666.58838.peg.1772 | -
Phosphoglycerate Kinase | 3-Phospho-D-glycerate + ATP <=> 3-Phospho-D-glyceroyl phosphate + ADP | cytosol | 2.7.2.3 | 6666666.58838.peg.840 | -
Phosphoglycerate Mutase | D-Glycerate 2-phosphate <=> 3-Phospho-D-glycerate | cytosol | 5.4.2.1, 5.4.2.11, 5.4.2.12 | 6666666.58838.peg.838 | -
Fructose-Bisphosphatase | D-Fructose 1,6-bisphosphate + H2O => D-Fructose 6-phosphate + phosphate | cytosol | 3.1.3.11 | 6666666.58838.peg.1862 | -
Phosphoglucomutase | D-Glucose 1-phosphate <=> D-Glucose 6-phosphate | cytosol | 5.4.2.2, 5.4.2.5, 5.4.2.8 | - | -
alcohol dehydrogenase (ethanol) | ethanol + NAD+ <=> acetaldehyde + H+ + NADH | cytosol | 1.1.1.1, 1.1.1.71 | 6666666.58838.peg.2067 or 6666666.58838.peg.569 or 6666666.58838.peg.2053 or 6666666.58838.peg.561 or 6666666.58838.peg.1981 | -
Aldehyde Dehydrogenase (Acetaldehyde, NAD) | acetaldehyde + H2O + NAD+ => acetate + 2 H+ + NADH | cytosol | 1.2.1.3, 1.2.1.5 | 6666666.58838.peg.2210 | -
Enolase | D-Glycerate 2-phosphate <=> H2O + Phosphoenolpyruvate | cytosol | 4.2.1.11 | 6666666.58838.peg.832 | -
Pyruvate Kinase | ADP + H+ + Phosphoenolpyruvate => ATP + pyruvate | cytosol | 2.7.1.40 | 6666666.58838.peg.1894 | -
pyruvate dehydrogenase (lipoamide) | H+ + lipoamide + pyruvate => S-Acetyldihydrolipoamide + CO2 | cytosol | 1.2.4.1 | - | -
pyruvate dehydrogenase (dihydrolipoamide) reversible | S-Acetyldihydrolipoamide + CoA <=> Acetyl-CoA + dihydrolipoamide | cytosol | 2.3.1.12, 2.3.1.168 | 6666666.58838.peg.389 or 6666666.58838.peg.1077 | -
pyruvate dehydrogenase (dihydrolipoamide dehydrogenase) | dihydrolipoamide + NAD+ => H+ + lipoamide + NADH | cytosol | - | 6666666.58838.peg.390 or 6666666.58838.peg.1782 or 6666666.58838.peg.1076 | -
Pyruvate,phosphate dikinase. | ATP + phosphate + pyruvate => AMP + H+ + Phosphoenolpyruvate + Diphosphate | cytosol | 2.7.9.1 | 6666666.58838.peg.429 or 6666666.58838.peg.428 | -
fructose-1-phosphate kinase | ATP + D-Fructose 1-phosphate => ADP + D-Fructose 1,6-bisphosphate + H+ | cytosol | 2.7.1.56 | 6666666.58838.peg.1524 | -
Hexokinase (D-Glucose:ATP) | ATP + D-glucose => ADP + D-Glucose 6-phosphate + H+ | cytosol | 2.7.1.1, 2.7.1.2 | - | -
Phosphofructokinase | ATP + D-Tagatose 6-phosphate => ADP + H+ + D-Tagatose 1,6-biphosphate | cytosol | 2.7.1.11, 2.7.1.144, 2.7.1.56 | 6666666.58838.peg.1893 or (6666666.58838.peg.1524) | -
phosphoglucomutase | beta D-Glucose 1-phosphate <=> beta-D-glucose 6-phosphate | cytosol | - | 6666666.58838.peg.635 | -

Genes: 6666666.58838.peg.1772, 6666666.58838.peg.2067, 6666666.58838.peg.569, 6666666.58838.peg.2053, 6666666.58838.peg.561, 6666666.58838.peg.1981, 6666666.58838.peg.2210, 6666666.58838.peg.832, 6666666.58838.peg.973, 6666666.58838.peg.1862, 6666666.58838.peg.1524, 6666666.58838.peg.841, 6666666.58838.peg.389, 6666666.58838.peg.1077, 6666666.58838.peg.390, 6666666.58838.peg.1782, 6666666.58838.peg.1076, 6666666.58838.peg.1893, 6666666.58838.peg.840, 6666666.58838.peg.838, 6666666.58838.peg.635, 6666666.58838.peg.429, 6666666.58838.peg.428, 6666666.58838.peg.1894, 6666666.58838.peg.839

Subsystem: Glycolysis/gluconeogenesis